One subsystem of workspaceFinalTests12thSep (franciscozorrilla/Chalmers-iGEM2018), a genome-scale metabolic model of an organism or community that the file does not name: 21 reactions and 24 genes.

1. Steroid 17Alpha-Monooxygenase, EC 1.14.99.9
   H+ + NADPH + O2 + pregnenolone → 17alpha-hydroxypregnenolone + H2O + NADP+  (system)
   Genes: CYP17A1

2. 17Alpha-Hydroxypregnenolone Acetaldehyde-Lyase, EC 4.1.2.30
   17alpha-hydroxypregnenolone + 2 H+ + 2 NADPH + O2 → acetaldehyde + dehydroepiandrosterone + 2 H2O + 2 NADP+  (system)
   Genes: CYP17A1

3. HMR_1960, EC 1.14.99.-
   17alpha-hydroxypregnenolone + H+ + NADPH + O2 ⇌ acetate + dehydroepiandrosterone + H2O + NADP+  (system)
   Genes: CYP17A1 or BCO2

4. 3Beta-Hydroxy-Delta5-Steroid Dehydrogenase, EC 1.1.1.145
   dehydroepiandrosterone + NAD+ → 5-androstene-3,17-dione + H+ + NADH  (system)
   Genes: HSD3B1 or HSD3B2

5. Steroid Delta-Isomerase, EC 5.3.3.1
   5-androstene-3,17-dione + H+ + NAD+ → 4-androstene-3,17-dione + NADH  (system)
   Genes: HSD3B1 or HSD3B2

6. HMR_1973, EC 1.1.1.62, 1.1.1.64
   4-androstene-3,17-dione + H+ + NADPH → NADP+ + testosterone  (system)
   Genes: HSD17B6 or HSD17B2 or ENSG00000099251 or HSD17B1 or HSD17B8 or HSD17B3 or HSD17B7 or HSD17B12 or AKR1C3 or HSD17B11 or HSD17B8 or HSD17B8 or HSD17B8 or HSD17B8 or HSD17B8

7. 3-Oxo-5Alpha-Steroid 4-Dehydrogenase (NADP+), EC 1.3.1.22
   H+ + NADPH + testosterone → 5-alpha-dihydrotestosterone + NADP+  (system)
   Genes: ENSG00000049319 or SRD5A3 or SRD5A1

8. HMR_1978, EC 1.1.1.50
   5-alpha-dihydrotestosterone + H+ + NADPH ⇌ 5alpha-androstane-3alpha,17beta-diol + NADP+  (system)
   Genes: AKR1C4

9. HMR_2022, EC 1.1.1.145
   5-alpha-dihydrotestosterone + NADH ⇌ androstenediol + H+ + NAD+  (system)
   Genes: HSD3B1 or HSD3B2

10. HMR_2025, EC 3.1.6.2
   5-alpha-dihydrotestosterone + sulfate ⇌ 5alpha-dihydrotestosterone-sulfate + H2O  (system)
   Genes: STS

11. Delta4-3-Oxosteroid 5Beta-Reductase, EC 1.3.1.22, 1.3.1.3, 1.3.99.6
   4-androstene-3,17-dione + H+ + NADPH ⇌ 5alpha-androstane-3,17-dione + NADP+  (system)
   Genes: ENSG00000049319 or SRD5A3 or SRD5A1 or AKR1D1

12. 3 (Or 17)Alpha-Hydroxysteroid Dehydrogenase, EC 1.1.1.209, 1.1.1.213, 1.1.1.50
   5alpha-androstane-3,17-dione + H+ + NADH → androsterone + NAD+  (system)
   Genes: AKR1C2 or AKR1C1 or AKR1C3 or AKR1C4

13. HMR_2020, EC 3.1.6.2
   androsterone sulfate + H2O ⇌ androsterone + sulfate  (system)
   Genes: STS

14. 3 (Or 17)Alpha-Hydroxysteroid Dehydrogenase, EC 1.1.1.209, 1.1.1.213, 1.1.1.50
   5alpha-androstane-3,17-dione + H+ + NADPH → androsterone + NADP+  (system)
   Genes: AKR1C2 or AKR1C1 or AKR1C3 or AKR1C4

15. HMR_1969, EC 2.8.2.4
   dehydroepiandrosterone + PAPS → dehydroepiandrosterone sulfate + PAP  (system)
   Genes: SULT1E1

16. HMR_1959, EC 1.14.99.-
   17alpha-hydroxypregnenolone + H+ + NADPH + O2 → acetate + dehydroepiandrosterone + H2O + NADP+  (system)
   Genes: CYP17A1 or BCO2

17. Alcohol Sulfotransferase, EC 2.8.2.2
   17alpha-hydroxypregnenolone + PAPS → 17alpha-hydroxypregnenolone sulfate + PAP  (system)
   Genes: SULT2B1

18. HMR_1963, EC 3.1.6.2
   17alpha-hydroxypregnenolone sulfate + H2O → 17alpha-hydroxypregnenolone + sulfate  (system)
   Genes: STS

19. 3Beta-Hydroxy-Delta5-Steroid Dehydrogenase, EC 1.1.1.145
   17alpha-hydroxypregnenolone + NAD+ → H+ + NADH + pregn-5-ene-3,20-dione-17-ol  (system)
   Genes: HSD3B1 or HSD3B2

20. Steroid Delta-Isomerase, EC 5.3.3.1
   pregn-5-ene-3,20-dione-17-ol → 17alpha-hydroxyprogesterone  (system)
   Genes: HSD3B1 or HSD3B2

21. HMR_1952, EC 2.8.2.2
   PAPS + pregnenolone → PAP + pregnenolone sulfate  (system)
   Genes: SULT2B1

Genes: CYP17A1, SULT2B1, BCO2, STS, HSD3B1, HSD3B2, SULT1E1, HSD17B6, HSD17B2, ENSG00000099251, HSD17B1, HSD17B8, HSD17B3, HSD17B7, HSD17B12, AKR1C3, HSD17B11, ENSG00000049319, SRD5A3, SRD5A1, AKR1C4, AKR1D1, AKR1C2, AKR1C1

Subsystem: Androgen metabolism